allopregnanolone biosynthesis in Isoalcanivorax pacificus
Subsystem of Alcanivorax-pacificus (paromita98/RECONSTRUCTION-OF-GENOME-SCALE-METABOLIC-MODEL), a genome-scale metabolic model of Isoalcanivorax pacificus. It holds 13 reactions and 1 gene.

1. 5alpha-pregnane-3,20-dione:NADP+ 5-oxidoreductase (rxn01583_c0), EC 1.3.1.22, 1.3.1.4, 1.3.1.30
   H+ + NADPH + Progesterone -> NADP + 5alpha-Pregnane-3,20-dione  (cytosol)
   KEGG R02208; MetaNetX MNXR107374

2. 3alpha-hydroxy-5alpha-pregnan-20-one:NADP+ 3-oxidoreductase(A-specific) (rxn14124_c0), EC 1.1.1.213
   H+ + NADPH + 5alpha-Pregnane-3,20-dione <-> NADP + 3-alpha-OH DHP  (cytosol)
   Genes: NZ_CP004387_1_3398952_3399749
   KEGG R07138, R08957; MetaNetX MNXR110839

3. Androsterone:NAD+ oxidoreductase (rxn01793_c0), EC 1.1.1.213
   NAD + Androsterone <-> H+ + NADH + Androstanedione  (cytosol)
   Genes: NZ_CP004387_1_3398952_3399749
   KEGG R02476; MetaNetX MNXR107533

4. Androsterone:NADP+ oxidoreductase (rxn01794_c0), EC 1.1.1.213
   NADP + Androsterone <-> H+ + NADPH + Androstanedione  (cytosol)
   Genes: NZ_CP004387_1_3398952_3399749
   KEGG R02477; MetaNetX MNXR107534

5. 5alpha-cholestan-3-one:NADP+ delta4-oxidoreductase (rxn01901_c0), EC 1.3.1.22, 1.3.1.4, 1.3.1.30
   H+ + NADPH + Cholestenone -> NADP + 5alpha-Cholestan-3-one  (cytosol)
   KEGG R02610; MetaNetX MNXR107614

6. 4,5alpha-dihydrocortisone:NADP+ delta4-oxidoreductase (rxn02069_c0), EC 1.3.1.22, 1.3.1.4, 1.3.1.30
   H+ + NADPH + Cortisone -> NADP + 4,5alpha-Dihydrocortisone  (cytosol)
   KEGG R02892; MetaNetX MNXR107805

7. 3alpha,7alpha-Dihydroxy-5beta-cholestane:NAD+ oxidoreductase (B-specific) (rxn03292_c0), EC 1.1.1.213
   NAD + 5beta-Cholestane-3alpha,7alpha-diol <-> H+ + NADH + 7alpha-Hydroxy-5beta-cholestan-3-one  (cytosol)
   Genes: NZ_CP004387_1_3398952_3399749
   KEGG R04818; MetaNetX MNXR109139

8. 3alpha,7alpha-Dihydroxy-5beta-cholestane:NADP+ oxidoreductase (B-specific) (rxn03293_c0), EC 1.1.1.213
   NADP + 5beta-Cholestane-3alpha,7alpha-diol <-> H+ + NADPH + 7alpha-Hydroxy-5beta-cholestan-3-one  (cytosol)
   Genes: NZ_CP004387_1_3398952_3399749
   KEGG R04819; MetaNetX MNXR109140

9. 3alpha,7alpha,12alpha-Trihydroxy-5beta-cholestane:NAD+ oxidoreductase (B-specific) (rxn03295_c0), EC 1.1.1.213
   NAD + 3alpha,7alpha,12alpha-Trihydroxycoprostane <-> H+ + NADH + 7alpha,12alpha-Dihydroxy-5beta-cholestan-3-one  (cytosol)
   Genes: NZ_CP004387_1_3398952_3399749
   KEGG R04824; MetaNetX MNXR109142

10. 3alpha,7alpha,12alpha-Trihydroxy-5beta-cholestane:NADP+ oxidoreductase (B-specific) (rxn03296_c0), EC 1.1.1.213
   NADP + 3alpha,7alpha,12alpha-Trihydroxycoprostane <-> H+ + NADPH + 7alpha,12alpha-Dihydroxy-5beta-cholestan-3-one  (cytosol)
   Genes: NZ_CP004387_1_3398952_3399749
   KEGG R04825; MetaNetX MNXR109143

11. 5alpha-Dihydrodeoxycorticosterone:NADP+ 5-oxidoreductase (rxn14322_c0), EC 1.3.1.22, 1.3.1.4, 1.3.1.30
   H+ + NADPH + DOC -> NADP + Allopregnane-21-ol-3,20-dione  (cytosol)
   KEGG R08954; MetaNetX MNXR112444

12. 3alpha,21-dihydroxy-5alpha-pregnan-20-one:NADP+ 3-oxidoreductase(A-specific) (rxn14176_c0), EC 1.1.1.213
   H+ + NADPH + Allopregnane-21-ol-3,20-dione <-> NADP + 5-alpha-THDOC  (cytosol)
   Genes: NZ_CP004387_1_3398952_3399749
   KEGG R08955; MetaNetX MNXR112445

13. 5alpha-pregnane-3alpha,20alpha-diol:NADP+ oxidoreductase(A-specific) (rxn14375_c0), EC 1.1.1.213
   H+ + NADPH + Allopregnan-20alpha-ol-3-one <-> NADP + Allopregnane-3alpha,20alpha-diol  (cytosol)
   Genes: NZ_CP004387_1_3398952_3399749
   KEGG R08960; MetaNetX MNXR112449